# Methane metabolism - Yersinia pestis Pestoides F (biovar Antiqua)
KEGG pathway ypp00680
Organism: Yersinia pestis Pestoides F (biovar Antiqua) (Prokaryotes > Bacteria > Enterobacteria > Yersinia)
Genes are placed on KEGG's reference pathway by orthology. The organism may not use every step.
Class: Metabolism > Energy metabolism

Serine biosynthesis, glycerate-3P => serine (module M00020, complete in this genome):
Step 1: 3-Phospho-D-glycerate => 3-Phosphonooxypyruvate. 3-Phospho-D-glycerate + NAD+ <=> 3-Phosphonooxypyruvate + NADH + H+ (R01513, EC 1.1.1.95). Catalysed by D-3-phosphoglycerate dehydrogenase / 2-oxoglutarate reductase: YPDSF_0599, YPDSF_2408.
Step 2: 3-Phosphonooxypyruvate => O-Phospho-L-serine. O-Phospho-L-serine + 2-Oxoglutarate <=> 3-Phosphonooxypyruvate + L-Glutamate (R04173, EC 2.6.1.52). Catalysed by phosphoserine aminotransferase: YPDSF_2306.
Step 3: O-Phospho-L-serine => L-Serine. O-Phospho-L-serine + H2O <=> L-Serine + Orthophosphate (R00582, EC 3.1.3.3). Catalysed by phosphoserine phosphatase: YPDSF_3192.

Formaldehyde assimilation, xylulose monophosphate pathway (module M00344, partly present):
Step 1: Formaldehyde => Glycerone. Reaction R01440. No gene is listed for this step.
Step 2: Glycerone => Glycerone phosphate. Reaction R01011. No gene is listed for this step.
Step 3: Glycerone phosphate <=> D-Fructose 1,6-bisphosphate. D-Fructose 1,6-bisphosphate <=> Glycerone phosphate + D-Glyceraldehyde 3-phosphate (R01068, EC 4.1.2.13). Catalysed by fructose-bisphosphate aldolase, class II: YPDSF_0593, YPDSF_3324.
Step 4: D-Fructose 1,6-bisphosphate => D-Fructose 6-phosphate. D-Fructose 1,6-bisphosphate + H2O <=> D-Fructose 6-phosphate + Orthophosphate (R00762, EC 3.1.3.11). Catalysed by fructose-1,6-bisphosphatase II: YPDSF_3814; fructose-1,6-bisphosphatase I: YPDSF_3569.

Further reactions:
- Glycine => L-Serine. 5,10-Methylenetetrahydrofolate + Glycine + H2O <=> Tetrahydrofolate + L-Serine (R00945, EC 2.1.2.1). Catalysed by glycine hydroxymethyltransferase: YPDSF_2251.
- 2-Phospho-D-glycerate <=> Phosphoenolpyruvate. 2-Phospho-D-glycerate <=> Phosphoenolpyruvate + H2O (R00658, EC 4.2.1.11). Catalysed by enolase 1/2/3: YPDSF_2983.
- Phosphoenolpyruvate => Oxaloacetate. Orthophosphate + Oxaloacetate <=> H2O + Phosphoenolpyruvate + CO2 (R00345, EC 4.1.1.31). Catalysed by phosphoenolpyruvate carboxylase: YPDSF_3539.
- Oxaloacetate => (S)-Malate. (S)-Malate + NAD+ <=> Oxaloacetate + NADH + H+ (R00342, EC 1.1.1.37). Catalysed by malate dehydrogenase: YPDSF_3565.
- Acetate <=> Acetyl phosphate. ATP + Acetate <=> ADP + Acetyl phosphate (R00315, EC 2.7.2.1). Catalysed by acetate kinase: YPDSF_1973.
- Acetyl phosphate <=> Acetyl-CoA. Acetyl-CoA + Orthophosphate <=> CoA + Acetyl phosphate (R00230, EC 2.3.1.8). Catalysed by phosphate acetyltransferase: YPDSF_1974.
- Acetate <=> Acetyl-CoA. ATP + Acetate + CoA <=> AMP + Diphosphate + Acetyl-CoA (R00235, EC 6.2.1.1). Catalysed by acetyl-CoA synthetase: YPDSF_3718.
- (2R)-3-Sulfolactate => 3-Sulfopyruvate. (2R)-3-Sulfolactate + NAD+ <=> 3-Sulfopyruvate + NADH + H+ (R07136, EC 1.1.1.37). Catalysed by malate dehydrogenase: YPDSF_3565.
- D-Fructose 6-phosphate => D-Fructose 1,6-bisphosphate. ATP + D-Fructose 6-phosphate <=> ADP + D-Fructose 1,6-bisphosphate (R00756, EC 2.7.1.11). Catalysed by 6-phosphofructokinase 1: YPDSF_3826.
- L-Serine => 5,10-Methylenetetrahydromethanopterin. L-Serine + 5,6,7,8-Tetrahydromethanopterin <=> 5,10-Methylenetetrahydromethanopterin + Glycine + H2O (R09099, EC 2.1.2.1). Catalysed by glycine hydroxymethyltransferase: YPDSF_2251.
- 2-Phospho-D-glycerate <=> 3-Phospho-D-glycerate (R01518, EC 5.4.2.11, 5.4.2.12). Catalysed by 2,3-bisphosphoglycerate-dependent phosphoglycerate mutase: YPDSF_2564; 2,3-bisphosphoglycerate-independent phosphoglycerate mutase: YPDSF_3841; 2,3-bisphosphoglycerate-dependent phosphoglycerate mutase: YPDSF_3179.
- Formate => CO2. Formate + NAD+ <=> H+ + CO2 + NADH (R00519, EC 1.17.1.9). Catalysed by formate dehydrogenase major subunit: YPDSF_0034, YPDSF_0035; formate dehydrogenase iron-sulfur subunit: YPDSF_0036; formate dehydrogenase subunit gamma: YPDSF_0037.
- CO2 => Formate. CO2 + Hydrogen <=> Formate (R12754, EC 1.17.98.5). Catalysed by formate dehydrogenase (hydrogenase) / hydrogen-dependent carbon dioxide reductase: YPDSF_3629.
- Pyruvate => Phosphoenolpyruvate. ATP + Pyruvate + H2O <=> AMP + Phosphoenolpyruvate + Orthophosphate (R00199, EC 2.7.9.2). Catalysed by pyruvate, water dikinase: YPDSF_0740.
- S-(Hydroxymethyl)glutathione => S-Formylglutathione. S-(Hydroxymethyl)glutathione + NAD+ <=> S-Formylglutathione + NADH + H+ (R06983, EC 1.1.1.284). Catalysed by S-(hydroxymethyl)glutathione dehydrogenase / alcohol dehydrogenase: YPDSF_1475.
- S-Formylglutathione => Formate. S-Formylglutathione + H2O <=> Formate + Glutathione (R00527, EC 3.1.2.12). Catalysed by S-formylglutathione hydrolase: YPDSF_1476.
- 5,6,7,8-Tetrahydromethanopterin + Formaldehyde => 5,10-Methylenetetrahydromethanopterin. 5,6,7,8-Tetrahydromethanopterin + Formaldehyde <=> 5,10-Methylenetetrahydromethanopterin + H2O (R08058, EC 4.2.1.147). Catalysed by 5,6,7,8-tetrahydromethanopterin hydro-lyase: YPDSF_1875.

Modules complete in this genome:
- Serine biosynthesis, glycerate-3P => serine (M00020)
